262 (emmaatlls/git_repository_emma): Terpenoid backbone biosynthesis
Organism: an organism or community that the file does not name
3 reactions and 2 genes.
The model file names no subsystems; reactions are grouped by the subsystem or pathway that their identifiers have in BiGG, VMH, KEGG or MetaCyc, so a group may be only a fragment of its pathway.

- Hydroxymethylglutaryl CoA -> Acetoacetate + Acetyl-CoA in the cytosol. Hydroxymethylglutaryl-CoA lyase (EC 4.1.3.4), encoded by HEJEAJ_01177.
- 2-C-methyl-D-erythritol 2,4-cyclodiphosphate + Reduced ferredoxin + H+ <-> Oxidized ferredoxin + 1-hydroxy-2-methyl-2-(E)-butenyl 4-diphosphate + H2O in the cytosol. MECDPDH4E, encoded by HEJEAJ_01067.
- 2-C-methyl-D-erythritol 2,4-cyclodiphosphate + NADPH -> 1-hydroxy-2-methyl-2-(E)-butenyl 4-diphosphate + H2O + NADP+ in the cytosol. 2C-methyl-D-erythritol 2,4 cyclodiphosphate dehydratase, encoded by HEJEAJ_01067.

Genes: HEJEAJ_01177, HEJEAJ_01067